De Novo Triacylglycerol Biosynthesis TG(a-21:0/a-21:0/a-13:0) (SMP0038341, PW039245)

Organism: Homo sapiens
Category: Metabolic

Reactions
1. NADH + Dihydroxyacetone phosphate + Hydrogen Ion => NAD + Glycerol 3-phosphate; catalysed by Glycerol-3-phosphate dehydrogenase [NAD(+)], cytoplasmic (GPD1)
2. Anteisoheneicosanoyl-CoA + Glycerol 3-phosphate => Coenzyme A + LPA(a-21:0/0:0); catalysed by Glycerol-3-phosphate acyltransferase 1, mitochondrial (GPAM)
3. Anteisoheneicosanoyl-CoA + LPA(a-21:0/0:0) => Coenzyme A + PA(a-21:0/a-21:0); catalysed by 1-acyl-sn-glycerol-3-phosphate acyltransferase alpha (AGPAT1)
4. Water + PA(a-21:0/a-21:0) => DG(a-21:0/a-21:0/0:0) + Phosphate; catalysed by Phosphatidate phosphatase LPIN1 (LPIN1)
5. Anteisotridecanoyl-CoA + DG(a-21:0/a-21:0/0:0) => Coenzyme A + TG(a-21:0/a-21:0/a-13:0); catalysed by Diacylglycerol O-acyltransferase 1 (DGAT1)

Linked pathways
Glycolysis via Dihydroxyacetone phosphate

Proteins
Glycerol-3-phosphate acyltransferase 1, mitochondrial (GPAM, Q9HCL2); Glycerol-3-phosphate dehydrogenase [NAD(+)], cytoplasmic (GPD1, P21695); 1-acyl-sn-glycerol-3-phosphate acyltransferase alpha (AGPAT1, Q99943); Diacylglycerol O-acyltransferase 1 (DGAT1, O75907); Phosphatidate phosphatase LPIN1 (LPIN1, Q14693)

Metabolites
Anteisoheneicosanoyl-CoA; Anteisotridecanoyl-CoA; Coenzyme A; DG(a-21:0/a-21:0/0:0); Dihydroxyacetone phosphate; Glycerol 3-phosphate; Hydrogen Ion; LPA(a-21:0/0:0); NAD; NADH; PA(a-21:0/a-21:0); Phosphate; TG(a-21:0/a-21:0/a-13:0); Water

Description
A triglyceride (TG, triacylglycerol, TAG, or triacylglyceride) is an ester derived from glycerol and three fatty acids. Triglycerides are the main constituents of body fat in humans and other animals, as well as vegetable fat. They are also present in the blood to enable the bidirectional transference of adipose fat and blood glucose from the liver, and are a major component of human skin oils. (Wikipedia) De novo biosynthesis of triglycerides is also known as the phosphatidic acid pathway, and it is mainly associated with the liver and adipose tissue. All membrane-localized enzymes are coloured dark green in the image. First, dihydroxyacetone phosphate (or glycerone phosphate) from glycolysis is used by the cytosolic enzyme glycerol-3-phosphate dehydrogenase [NAD(+)] to synthesize sn-glycerol 3-phosphate. Second, the mitochondrial outer membrane enzyme glycerol-3-phosphate acyltransferase esterifies an acyl-group to the sn-1 position of sn-glycerol 3-phosphate to form 1-acyl-sn-glycerol 3-phosphate (lysophosphatidic acid or LPA). The next three steps are localized to the endoplasmic reticulum membrane. The enzyme 1-acyl-sn-glycerol-3-phosphate acyltransferase converts LPA into phosphatidic acid (1,2-diacyl-sn-glycerol 3-phosphate) by esterifying an acyl-group to the sn-2 position of the glycerol backbone. Next, magnesium-dependent phosphatidate phosphatase catalyzes the conversion of phosphatidic acid into diacylglycerol. Last, the enzyme diacylglycerol O-acyltransferase synthesizes triacylglycerol from diacylglycerol and a fatty acyl-CoA.

References
PMID 18238778, PMID 21873652, PMID 16214399, PMID 8944226, PMID 24549054, PMID 7772607, PMID 14702039, PMID 17974005